AGORA2 Cutibacterium acnes HL050PA1: Pentose phosphate pathway
Organism: Cutibacterium acnes HL050PA1
22 reactions and 28 genes.

1. arabinose isomerase (ARABI), EC 5.3.1.3
   D-Arabinose <=> D-ribulose  (cytosol)

2. D-Ribulokinase (RBK_D), EC 2.7.1.47
   ATP + D-ribulose => ADP + proton + D-ribulose 5-phosphate(2-)  (cytosol)

3. Ribulose 5-Phosphate 3-Epimerase (RPE), EC 5.1.3.1
   D-ribulose 5-phosphate(2-) <=> D-xylulose 5-phosphate(2-)  (cytosol)
   Genes: WP_002516775.1 or HMPREF9598_RS04945
   KEGG R01529; MetaNetX MNXR104083

4. D-xylulose-5-phosphate:thiamin diphosphate glycolaldehydetransferase (TDPGAT)
   proton + Thiamine diphosphate + D-xylulose 5-phosphate(2-) <=> alpha,beta-Dihydroxyethyl-ThDP + Glyceraldehyde 3-phosphate  (cytosol)
   Genes: WP_002518991.1

5. 2-Deoxy-D-ribose-5-phosphate acetaldehyde-lyase (DRPAr), EC 4.1.2.4
   2-deoxy-D-ribose 5-phosphate(2-) <=> Acetaldehyde + Glyceraldehyde 3-phosphate  (cytosol)
   Genes: HMPREF9598_RS04855
   MetaNetX MNXR50871

6. 2-dehydro-3-deoxy-D-gluconate-6-phosphate (EDA_R), EC 4.1.2.14
   2-Dehydro-3-deoxy-D-gluconate 6-phosphate <=> Glyceraldehyde 3-phosphate + Pyruvate  (cytosol)
   Genes: 765100.3.2228_1.peg or 765100.3.603_1.peg
   MetaNetX MNXR55318

7. Transaldolase (TALA), EC 2.2.1.2
   Glyceraldehyde 3-phosphate + Sedoheptulose 7-phosphate <=> D-Erythrose 4-phosphate + D-Fructose 6-phosphate  (cytosol)
   Genes: 765100.3.2308_41.peg
   KEGG R01827; MetaNetX MNXR104715

8. Sedoheptulose 1,7-bisphosphate D-glyceraldehyde-3-phosphate-lyase (FBA3), EC 4.1.2.13
   Sedoheptulose 1,7-bisphosphate <=> Dihydroxyacetone phosphate + D-Erythrose 4-phosphate  (cytosol)
   Genes: HMPREF9598_RS08745 or HMPREF9598_RS08685
   MetaNetX MNXR2186

9. Transketolase (TKT2), EC 2.2.1.1
   D-Erythrose 4-phosphate + D-xylulose 5-phosphate(2-) <=> D-Fructose 6-phosphate + Glyceraldehyde 3-phosphate  (cytosol)
   Genes: 765100.3.1814_42.peg
   KEGG R01830; MetaNetX MNXR104869

10. Transketolase (TKT1), EC 2.2.1.1
   alpha-D-Ribose 5-phosphate + D-xylulose 5-phosphate(2-) <=> Glyceraldehyde 3-phosphate + Sedoheptulose 7-phosphate  (cytosol)
   Genes: 765100.3.1814_42.peg
   MetaNetX MNXR104868

11. ATPSedoheptulose 7-phosphate 1-phosphotransferase (PFK_3), EC 2.7.1.11
   ATP + Sedoheptulose 7-phosphate => ADP + proton + Sedoheptulose 1,7-bisphosphate  (cytosol)
   Genes: WP_002519750.1 or WP_032500014.1 or HMPREF9598_RS02165
   MetaNetX MNXR4174

12. Ribose-5-Phosphate Isomerase (RPI), EC 5.3.1.6
   alpha-D-Ribose 5-phosphate <=> D-ribulose 5-phosphate(2-)  (cytosol)
   Genes: 765100.3.217_40.peg
   MetaNetX MNXR104084

13. Deoxyribokinase (DRBK), EC 2.7.1.15
   ATP + 2-deoxy-D-ribose => 2-deoxy-D-ribose 5-phosphate(2-) + ADP + proton  (cytosol)
   Genes: HMPREF9598_RS02525 or HMPREF9598_RS04870 or WP_002524936.1 or WP_002515739.1
   Rhea 30874; KEGG R02750; MetaNetX MNXR97781

14. beta-D-Glucose-6-phosphateNADP+ 1-oxoreductase (G6PBDH), EC 1.1.1.49
   beta-D-glucose 6-phosphate + Nicotinamide adenine dinucleotide phosphate <=> 6-phospho-D-glucono-1,5-lactone + proton + Nicotinamide adenine dinucleotide phosphate - reduced  (cytosol)
   Genes: 765100.3.186_46.peg
   MetaNetX MNXR2456

15. 6-Phosphogluconolactonase (PGL), EC 3.1.1.31
   6-phospho-D-glucono-1,5-lactone + Water => 6-Phospho-D-gluconate + proton  (cytosol)
   Genes: 765100.3.188_31.peg
   Rhea 12559; KEGG R02035; MetaNetX MNXR102539

16. Phosphogluconate Dehydrogenase (GND), EC 1.1.1.351, 1.1.1.44
   6-Phospho-D-gluconate + Nicotinamide adenine dinucleotide phosphate => Carbon dioxide + Nicotinamide adenine dinucleotide phosphate - reduced + D-ribulose 5-phosphate(2-)  (cytosol)
   Genes: 765100.3.223_18.peg
   Rhea 10119; KEGG R01528; MetaNetX MNXR100389

17. glucose 6-phosphate dehydrogenase (G6PDH2)
   D-Glucose 6-phosphate + Nicotinamide adenine dinucleotide phosphate => 6-phospho-D-glucono-1,5-lactone + proton + Nicotinamide adenine dinucleotide phosphate - reduced  (cytosol)
   Genes: 765100.3.186_46.peg

18. ATP:Sedoheptulose 1-Phosphotransferase (HMR_9800), EC 2.7.1.3
   Sedoheptulose + ATP <=> Sedoheptulose 1-phosphate + ADP + proton  (cytosol)
   Genes: HMPREF9598_RS03605
   KEGG R03819

19. Ribokinase (RBK), EC 2.7.1.15
   ATP + D-ribose => ADP + proton + alpha-D-Ribose 5-phosphate  (cytosol)
   Genes: HMPREF9598_RS04870 or HMPREF9598_RS02525 or WP_002515739.1 or WP_002524936.1
   MetaNetX MNXR103431

20. Phosphoribosylpyrophosphate Synthetase (PRPPS), EC 2.7.6.1
   ATP + alpha-D-Ribose 5-phosphate <=> AMP + proton + 5-Phospho-alpha-D-ribose 1-diphosphate  (cytosol)
   Genes: WP_002513271.1 or HMPREF9598_RS00100
   MetaNetX MNXR103215

21. L-ribulokinase (L-ribulose) (RBK_L1), EC 2.7.1.16
   ATP + L-Ribulose => ADP + proton + L-Ribulose 5-phosphate  (cytosol)
   Genes: HMPREF9598_RS02760 or WP_002519768.1 or HMPREF9598_RS02750
   MetaNetX MNXR5448

22. Xylulokinase (XYLK), EC 2.7.1.17
   ATP + D-xylulose => ADP + proton + D-xylulose 5-phosphate(2-)  (cytosol)
   Genes: WP_002524553.1
   KEGG R01639; MetaNetX MNXR105255